D-galactose degradation I (Leloir pathway) in Phytophthora infestans
Subsystem of 16bestgem Phytophthora infestans, a genome-scale metabolic model of Phytophthora infestans. It holds 4 reactions and 13 genes.

- β-D-galactopyranose ⇌ α-D-galactopyranose in the cytosol. D-galactose 1-epimerase, encoded by (PITG_16865T0) or (PITG_18980T0).
- α-D-galactopyranose + ATP ⇌ H+ + α-D-galactose 1-phosphate + ADP in the cytosol. ATP:D-galactose 1-phosphotransferase, encoded by (PITG_21132T0 and PITG_14170T0) or (PITG_10010T0) or (PITG_06905T0) or (PITG_11028T0).
- α-D-glucopyranose 1-phosphate ⇌ D-glucopyranose 6-phosphate in the cytosol. alpha-D-Glucose 1-phosphate 1,6-phosphomutase, encoded by (PITG_19174T0) or (PITG_18414T0) or (PITG_11767T0) or (PITG_10254T0) or (PITG_10245T0 and PITG_10249T0) or (PITG_10245T0 and PITG_10249T0 and PITG_10254T0).
- UDP-α-D-glucose ⇌ UDP-α-D-galactose in the cytosol. UDPglucose 4-epimerase, encoded by PITG_16865T0.

Genes: PITG_16865T0, PITG_18980T0, PITG_21132T0, PITG_14170T0, PITG_10010T0, PITG_06905T0, PITG_11028T0, PITG_19174T0, PITG_18414T0, PITG_11767T0, PITG_10254T0, PITG_10245T0, PITG_10249T0